One subsystem of HOT1A3_BlastKOALA_KEGG_gapfill_model_SEED_model (wosnat/HOT1A3-model), a genome-scale metabolic model of an organism or community that the file does not name: 7 reactions and 8 genes.
The model file names no subsystems; reactions are grouped by the subsystem or pathway that their identifiers have in BiGG, VMH, KEGG or MetaCyc, so a group may be only a fragment of its pathway.

1. 3-hydroxy-5-methylhex-4-enoyl-CoA hydro-lyase, EC 4.2.1.-, 4.2.1.17
   H2O + (2E)-5-Methylhexa-2,4-dienoyl-CoA <-> 3-Hydroxy-5-methylhex-4-enoyl-CoA  (cytosol_0)
   Genes: ACZ81_RS14040 or ACZ81_RS06160 or ACZ81_RS02650 or ACZ81_RS12490

2. 3-hydroxy-5-methylhex-4-enoyl-CoA:NAD+ oxidoreductase, EC 1.1.1.35
   NAD + 3-Hydroxy-5-methylhex-4-enoyl-CoA <-> NADH + H+ + 5-Methyl-3-oxo-4-hexenoyl-CoA  (cytosol_0)
   Genes: ACZ81_RS06160 or ACZ81_RS02650

3. 3-methylcrotonyl-CoA:acetyl-CoA C-acyltransferase, EC 2.3.1.-, 2.3.1.16
   CoA + 5-Methyl-3-oxo-4-hexenoyl-CoA <-> Acetyl-CoA + H+ + Dimethylacryloyl-CoA  (cytosol_0)
   Genes: ACZ81_RS02645 or ACZ81_RS06155

4. 7-methyl-3-oxo-6-octenoyl-CoA:acetyl-CoA C-acyltransferase, EC 2.3.1.-, 2.3.1.16
   CoA + 7-Methyl-3-oxo-6-octenoyl-CoA <-> Acetyl-CoA + 5-Methylhex-4-enoyl-CoA  (cytosol_0)
   Genes: ACZ81_RS06155 or ACZ81_RS02645

5. rxn07872, EC 1.1.1.183
   NADP + Nerol <-> NADPH + H+ + Neral  (cytosol_0)
   Genes: ACZ81_RS07295

6. 3 hydroxy 3 4 methylpent 3 en 1 ylglutaryl CoA acetate lyase 7 methyl 3 oxooct 6 enoyl CoA forming, EC 4.1.3.26, 4.1.3.4
   3-Hydroxy-3-(4-methylpent-3-en-1-yl)glutaryl-CoA <-> Acetate + 7-Methyl-3-oxo-6-octenoyl-CoA  (cytosol_0)
   Genes: ACZ81_RS08250

7. geraniol:NADP+ oxidoreductase, EC 1.1.1.183
   NADP + Geraniol <-> NADPH + H+ + Geranial  (cytosol_0)
   Genes: ACZ81_RS07295

Subsystem: Geraniol degradation